Alternate Carbon Metabolism in an organism or community that the file does not name
Subsystem of iLB1025 (pwendering/respiration_modelling), a genome-scale metabolic model of an organism or community that the file does not name. It holds 10 reactions and 11 genes.
The model file names no subsystems; reactions are grouped by the subsystem or pathway that their identifiers have in BiGG, VMH, KEGG or MetaCyc, so a group may be only a fragment of its pathway.

reaction | equation | compartment | EC | gene rule | PMID
glycerol kinase | ATP + Glycerol -> ADP + Glycerol 3-phosphate + H+ | cytoplasm | 2.7.1.30 | 309655 | -
Phosphoglycolate phosphatase, chloroplast | 2-Phosphoglycolate + H2O -> Glycolate + Phosphate | chloroplast | 3.1.3.18 | 302054 | -
Phosphoribomutase; Phosphopentomutase | alpha-D-Ribose 1-phosphate <-> alpha-D-Ribose 5-phosphate | cytoplasm | 5.4.2, 5.4.2.2, 5.4.2.7 | 305281 | -
Phosphoribomutase; Phosphopentomutase (chloroplast) | alpha-D-Ribose 1-phosphate <-> alpha-D-Ribose 5-phosphate | chloroplast | 5.4.2, 5.4.2.2, 5.4.2.7 | 301371 or 300708 | -
Glycine transaminase | L-Glutamate + Glyoxylate -> 2-Oxoglutarate + Glycine | mitochondrion | 2.6.1.4, 2.6.1.44 | 306175 | -
D-Mannose 6-phosphate 1,6-phosphomutase | D-Mannose 1-phosphate <-> D-Mannose 6-phosphate | cytoplasm | 5.4.2.8 | 306567 | -
Mannose-6-phosphate isomerase | D-Fructose 6-phosphate <-> D-Mannose 6-phosphate | cytoplasm | 5.3.1.8 | 305666 | -
Methylmalonyl-CoA epimerase/racemase | (S)-Methylmalonyl-CoA <-> (R)-Methylmalonyl-CoA | mitochondrion | 5.1.99.1 | 308352 | -
Methylmalonyl-CoA mutase | (R)-Methylmalonyl-CoA <-> Succinyl-CoA | mitochondrion | - | 309920 | -
Xylulokinase | ATP + D-Xylulose -> ADP + H+ + D-Xylulose 5-phosphate | cytoplasm | 2.7.1.17 | 302746 | -